One subsystem of allOutput (diCenzo-GC/S_meliloti_pSymA_swapping), a genome-scale metabolic model of an organism or community that the file does not name: 6 reactions and 9 genes.
The model file names no subsystems; reactions are grouped by the subsystem or pathway that their identifiers have in BiGG, VMH, KEGG or MetaCyc, so a group may be only a fragment of its pathway.

1. 5-Dehydro-2-deoxy-D-glyconate-6-phosphate, EC 4.1.2.29
   DKHP ⇌ Glycerone-phosphate + 3-Oxopropanoate  (cytosol)
   Genes: unknown gene

2. myo-Inositol 1-phosphate phosphahydrolase, EC 3.1.3.25
   H2O + Inositol 1-phosphate → H+ + Phosphate + L-Inositol  (cytosol)
   Genes: Annotated_BL225C.CDS.9742 or Annotated_BL225C.CDS.13023 or Annotated_BL225C.CDS.13215 or Annotated_BL225C.CDS.6572

3. myo-Inositol 4-phosphate phosphahydrolase, EC 3.1.3.25
   H2O + Inositol 4-phosphate → H+ + Phosphate + L-Inositol  (cytosol)
   Genes: Annotated_BL225C.CDS.9742 or Annotated_BL225C.CDS.13023 or Annotated_BL225C.CDS.13215 or Annotated_BL225C.CDS.6572

4. 2,4,6/3,5-Pentahydroxycyclohexanone hydro-lyase, EC 4.2.1.44
   2-Inosose → H2O + DKDI  (cytosol)
   Genes: Annotated_BL225C.CDS.10593 or (Annotated_BL225C.CDS.11387 or Annotated_BL225C.CDS.11449)

5. rxn12147, EC 3.7.1.-, 3.7.1.22
   H2O + DKDI → H+ + 5-Deoxy glucuronic acid  (cytosol)
   Genes: Annotated_BL225C.CDS.10594

6. rxn12146, EC 5.3.1.-
   5-Deoxy glucuronic acid ⇌ DKH  (cytosol)
   Genes: Annotated_BL225C.CDS.10592

Genes: Annotated_BL225C.CDS.9742, Annotated_BL225C.CDS.13023, Annotated_BL225C.CDS.13215, Annotated_BL225C.CDS.6572, Annotated_BL225C.CDS.10593, Annotated_BL225C.CDS.11387, Annotated_BL225C.CDS.11449, Annotated_BL225C.CDS.10592, Annotated_BL225C.CDS.10594

Subsystem: Inositol phosphate metabolism